One subsystem of BiGGr 562_61705, a genome-scale metabolic model of Escherichia coli (genome 562.61705): 9 reactions and 12 genes.
The model file names no subsystems; reactions are grouped by the subsystem or pathway that their identifiers have in BiGG, VMH, KEGG or MetaCyc, so a group may be only a fragment of its pathway.

reaction | equation | compartment | EC | gene rule | PMID
methylglyoxal synthase | glycerone phosphate(2-) -> methylglyoxal + phosphate | cytosol | 4.2.3.3 | FDFLGJJA_01635 | -
lactoylglutathione lyase | glutathionate(1-) + methylglyoxal -> (R)-S-lactoylglutathionate(1-) | cytosol | 4.4.1.5 | FDFLGJJA_02378 | -
hydroxyacylglutathione hydrolase | H2O + (R)-S-lactoylglutathionate(1-) -> glutathionate(1-) + hydron + (R)-lactate | cytosol | 3.1.2.6 | FDFLGJJA_00862 | -
aldose reductase (methylglyoxal) | hydron + methylglyoxal + NADPH(4-) -> hydroxyacetone + NADP(3-) | cytosol | 1.1.1, 1.1.1.- | FDFLGJJA_03864 or FDFLGJJA_00857 or FDFLGJJA_02508 or FDFLGJJA_03855 or (FDFLGJJA_00986 and FDFLGJJA_00989) | -
L-Lactaldehyde:NADP+ 1-oxidoreductase | hydron + methylglyoxal + NADPH(4-) -> (S)-lactaldehyde + NADP(3-) | cytosol | 1.1.1.283, 1.2.1.49 | - | -
D-Lactaldehyde:NAD+ 1-oxidoreductase | hydron + methylglyoxal + NADH(2-) -> (R)-lactaldehyde + NAD(1-) | cytosol | 1.1.1.78, 1.1.1.79 | FDFLGJJA_00069 | -
aldose reductase (methylglyoxal) (nadh) | hydron + methylglyoxal + NADH(2-) -> hydroxyacetone + NAD(1-) | cytosol | - | FDFLGJJA_02498 | -
glyoxalase III | H2O + methylglyoxal -> hydron + (R)-lactate | cytosol | 4.2.1.130 | FDFLGJJA_02686 | -
Aminoacetone:oxygen oxidoreductase(deaminating)(flavin-containing) | ammonioacetone + H2O + dioxygen -> hydrogen peroxide + methylglyoxal + ammonium | cytosol | 1.4.3.21, 1.4.3.4, 1.4.3.6 | - | -

Genes: FDFLGJJA_01635, FDFLGJJA_02378, FDFLGJJA_02686, FDFLGJJA_00862, FDFLGJJA_03864, FDFLGJJA_00857, FDFLGJJA_02508, FDFLGJJA_03855, FDFLGJJA_00986, FDFLGJJA_00989, FDFLGJJA_00069, FDFLGJJA_02498

Subsystem: Methylglyoxal Metabolism